tarmodel_candida (hongzhonglu/AlphaGEM): Fatty Acid Degradation
Organism: an organism or community that the file does not name
16 reactions and 8 genes.
The model file names no subsystems; reactions are grouped by the subsystem or pathway that their identifiers have in BiGG, VMH, KEGG or MetaCyc, so a group may be only a fragment of its pathway.

1. acyl-CoA oxidase (dodecanoyl-CoA) (r_0121), EC 1.3.3.6
   oxygen + lauroyl-CoA => hydrogen peroxide + trans-dodec-2-enoyl-CoA  (compartment p)
   Genes: Q5AJD9 or Q5AJD6 or A0A1D8PQ67

2. 2-enoyl-CoA hydratase (3-hydroxydodecanoyl-CoA) (rhea_31075_p), EC 1.1.1.n12, 4.2.1.119
   H2O + trans-dodec-2-enoyl-CoA => (R)-3-hydroxylauroyl-CoA  (compartment p)
   Genes: A0A1D8PJ13
   Evidence: PMID 12697341

3. 3-hydroxyacyl-CoA dehydrogenase (3-oxododecanoyl-CoA) (rhea_31179_p), EC 1.1.1.n12, 4.2.1.119
   (R)-3-hydroxylauroyl-CoA + NAD => H+ + 3-oxolauroyl-CoA + NADH  (compartment p)
   Genes: A0A1D8PJ13
   Evidence: PMID 12697341

4. acyl-CoA oxidase (hexacosanoyl-CoA) (r_0122), EC 1.3.3.6
   oxygen + hexacosanoyl-CoA => hydrogen peroxide + trans-hexacos-2-enoyl-CoA  (compartment p)
   Genes: Q5AJD9 or Q5AJD6 or A0A1D8PQ67

5. acyl-CoA oxidase (octadecanoyl-CoA) (r_0124), EC 1.3.3.6
   oxygen + stearoyl-CoA => hydrogen peroxide + trans-octadec-2-enoyl-CoA  (compartment p)
   Genes: Q5AJD9 or Q5AJD6 or A0A1D8PQ67

6. acyl-CoA oxidase (tetradecanoyl-CoA) (r_0125), EC 1.3.3.6
   oxygen + myristoyl-CoA => hydrogen peroxide + trans-tetradec-2-enoyl-CoA  (compartment p)
   Genes: Q5AJD9 or Q5AJD6 or A0A1D8PQ67

7. 2-enoyl-CoA hydratase (3-hydroxytetradecanoyl-CoA) (rhea_31171_p), EC 1.1.1.n12, 4.2.1.119
   H2O + trans-tetradec-2-enoyl-CoA => (S)-3-hydroxytetradecanoyl-CoA  (compartment p)
   Genes: A0A1D8PJ13
   Evidence: PMID 12697341

8. 3-hydroxyacyl-CoA dehydrogenase (3-oxotetradecanoyl-CoA) (rhea_31167_p), EC 1.1.1.n12, 4.2.1.119
   (S)-3-hydroxytetradecanoyl-CoA + NAD => H+ + 3-oxotetradecanoyl-CoA + NADH  (compartment p)
   Genes: A0A1D8PJ13

9. peroxisomal acyl-CoA thioesterase (r_0845), EC 3.1.2.2
   H2O + lauroyl-CoA => laurate + H+ + CoA  (compartment p)
   Genes: A0A1D8PHK2 or Q59MF3 or Q59MF1 or A0A1D8PHJ4
   Evidence: PMID 10092594

10. peroxisomal acyl-CoA thioesterase (r_0848), EC 3.1.2.2
   H2O + myristoyl-CoA => H+ + myristate + CoA  (compartment p)
   Genes: A0A1D8PHK2 or Q59MF3 or Q59MF1 or A0A1D8PHJ4
   Evidence: PMID 10092594

11. peroxisomal acyl-CoA thioesterase (rhea_30139_p), EC 3.1.2.2
   H2O + stearoyl-CoA => H+ + stearate + CoA  (compartment p)
   Genes: A0A1D8PHK2 or Q59MF3 or Q59MF1 or A0A1D8PHJ4
   Evidence: PMID 10092594

12. peroxisomal acyl-CoA thioesterase (r_0850), EC 3.1.2.2
   H2O + octanoyl-CoA => H+ + octanoate + CoA  (compartment p)
   Genes: A0A1D8PHK2 or Q59MF3 or Q59MF1 or A0A1D8PHJ4
   Evidence: PMID 10092594

13. 2-enoyl-CoA hydratase (3-hydroxydecanoyl-CoA) (rhea_31191_p), EC 1.1.1.n12, 4.2.1.119
   H2O + trans-dec-2-enoyl-CoA => (R)-3-hydroxydecanoyl-CoA  (compartment p)
   Genes: A0A1D8PJ13
   Evidence: PMID 12697341

14. 3-hydroxyacyl-CoA dehydrogenase (3-oxodecanoyl-CoA) (rhea_31187_p), EC 1.1.1.n12, 4.2.1.119
   (R)-3-hydroxydecanoyl-CoA + NAD => H+ + 3-oxodecanoyl-CoA + NADH  (compartment p)
   Genes: A0A1D8PJ13
   Evidence: PMID 12697341

15. 2-enoyl-CoA hydratase (3-hydroxyhexadecanoyl-CoA) (rhea_31163_p), EC 1.1.1.n12, 4.2.1.119
   H2O + hexadec-2-enoyl-CoA => (S)-3-hydroxypalmitoyl-CoA  (compartment p)
   Genes: A0A1D8PJ13
   Evidence: PMID 12697341

16. 3-hydroxyacyl-CoA dehydrogenase (3-oxohexadecanoyl-CoA) (rhea_31159_p), EC 1.1.1.n12, 4.2.1.119
   (S)-3-hydroxypalmitoyl-CoA + NAD => H+ + 3-oxopalmitoyl-CoA + NADH  (compartment p)
   Genes: A0A1D8PJ13
   Evidence: PMID 12697341

Genes: A0A1D8PJ13, Q5AJD9, Q5AJD6, A0A1D8PQ67, A0A1D8PHK2, Q59MF3, Q59MF1, A0A1D8PHJ4